Purine catabolism in Citrobacter youngae ATCC 29220
Subsystem of AGORA 1.03 Citrobacter youngae ATCC 29220, a genome-scale metabolic model of Citrobacter youngae ATCC 29220. It holds 13 reactions and 11 genes.

reaction | equation | compartment | EC | gene rule | PMID
5aizc decarboxylase | 5-amino-1-(5-phospho-D-ribosyl)imidazole-4-carboxylate + H+ → 5-amino-1-(5-phospho-D-ribosyl)imidazole + CO2 | cytosol | - | 500640.5.peg.3038 and 500640.5.peg.3039 | -
Adenosine Deaminase | Adenosine + H2O + H+ → Inosine + Ammonium | cytosol | 3.5.4.4 | 500640.5.peg.1474 | -
Purine-Nucleoside Phosphorylase (Inosine) | Inosine + phosphate ⇌ Hypoxanthine + alpha-D-Ribose 1-phosphate | cytosol | 2.4.2.1, 2.4.2.15 | 500640.5.peg.2670 or 500640.5.peg.786 | -
Purine-Nucleoside Phosphorylase (Deoxyinosine) | Deoxyinosine + phosphate ⇌ 2-Deoxy-D-ribose 1-phosphate + Hypoxanthine | cytosol | 2.4.2.1, 2.4.2.4 | 500640.5.peg.2670 or 500640.5.peg.786 | -
Purine-Nucleoside Phosphorylase (Deoxyadenosine) | 2-deoxyadenosine + phosphate ⇌ 2-Deoxy-D-ribose 1-phosphate + Adenine | cytosol | 2.4.2.1 | 500640.5.peg.2670 or 500640.5.peg.786 | -
Purine-Nucleoside Phosphorylase (Deoxyguanosine) | Deoxyguanosine + phosphate ⇌ 2-Deoxy-D-ribose 1-phosphate + Guanine | cytosol | 2.4.2.1, 2.4.2.4 | 500640.5.peg.2670 or 500640.5.peg.786 | -
Purine-Nucleoside Phosphorylase (Guanosine) | Guanosine + phosphate ⇌ Guanine + alpha-D-Ribose 1-phosphate | cytosol | 2.4.2.1, 2.4.2.15 | 500640.5.peg.2670 or 500640.5.peg.786 | -
adenosine hydrolase | Adenosine + H2O → Adenine + D-ribose | cytosol | 3.2.2.1, 3.2.2.7, 3.2.2.8 | 500640.5.peg.3162 or 500640.5.peg.829 | -
R06605 (unclear reaction, KEGG) | 5-Hydroxy-2-oxo-4-ureido-2,5-dihydro-1H-imidazole-5-carboxylate + H+ → (R)-Allantoin + CO2 | cytosol | - | - | -
2-oxo-4-hydroxy-4-carboxy-5-ureidoimidazoline decarboxylase | 5-Hydroxy-2-oxo-4-ureido-2,5-dihydro-1H-imidazole-5-carboxylate + H+ → Allantoin + CO2 | cytosol | - | - | -
RE3352C | 5-Hydroxyisourate + H2O ⇌ Allantoin + CO2 | cytosol | - | - | -
5-Nucleotidase (IMP) | H2O + IMP → Inosine + phosphate | cytosol | 3.1.3.5, 3.1.3.99 | 500640.5.peg.3017 or 500640.5.peg.4604 | -
xanthine phosphoribosyltransferase | 5-Phospho-alpha-D-ribose 1-diphosphate + Xanthine → Diphosphate + Xanthosine 5-phosphate | cytosol | 2.4.2.22, 2.4.2.8 | 500640.5.peg.2593 or 500640.5.peg.927 | -